One subsystem of kegg_model (ArnaudBelcour/kegg2bipartitegraph), a genome-scale metabolic model of an organism or community that the file does not name: 9 reactions and 8 genes.

reaction | equation | compartment | EC | gene rule | PMID
polyisopentenylpyrolinate:4-hydroxybenzoate nonaprenyltransferase | all-trans-Polyprenyl diphosphate + 4-Hydroxybenzoate → 4-Hydroxy-3-polyprenylbenzoate + Diphosphate | cytosol | - | K03179 or K06125 | -
4-hydroxy-3-all-trans-polyprenylbenzoate,ferredoxin:oxygen oxidoreductase (5-hydroxylating) | 4-Hydroxy-3-polyprenylbenzoate + 2 Reduced [2Fe-2S] ferredoxin + Oxygen + 2 H+ → 3,4-Dihydroxy-5-polyprenylbenzoate + 2 Oxidized [2Fe-2S] ferredoxin + H2O | cytosol | - | K06126 | -
S-adenosyl-L-methionine:3,4-dihydroxy-5-polyprenylbenzoate 3-O-methyltransferase | 3,4-Dihydroxy-5-polyprenylbenzoate + S-Adenosyl-L-methionine → 3-Methoxy-4-hydroxy-5-polyprenylbenzoate + S-Adenosyl-L-homocysteine | cytosol | - | K00591 | -
4-hydroxy-3-methoxy-5-all-trans-polyprenylbenzoate carboxy-lyase | 3-Methoxy-4-hydroxy-5-polyprenylbenzoate → 2-Polyprenyl-6-methoxyphenol + CO2 | cytosol | - | K18586 | -
2-methoxy-6-(all-trans-polyprenyl)phenol,ferredoxin:oxygen oxidoreductase (4-hydroxylating) | 2-Polyprenyl-6-methoxyphenol + 2 Reduced [2Fe-2S] ferredoxin + Oxygen + 2 H+ → 2-Methoxy-6-all-trans-polyprenyl-1,4-benzoquinol + 2 Oxidized [2Fe-2S] ferredoxin + H2O | cytosol | - | K06126 | -
S-adenosyl-L-methionine:2-methoxy-6-all-trans-polyprenyl-1,4-benzoquinol 5-C-methyltransferase | S-Adenosyl-L-methionine + 2-Methoxy-6-all-trans-polyprenyl-1,4-benzoquinol → S-Adenosyl-L-homocysteine + 5-Methoxy-2-methyl-3-(all-trans-polyprenyl)benzene-1,4-diol | cytosol | - | K03183 or K06127 | -
R13456 | 5-Methoxy-2-methyl-3-(all-trans-polyprenyl)benzene-1,4-diol → 2-Polyprenyl-3-methyl-6-methoxy-1,4-benzoquinone + 2 H+ + 2 e- | cytosol | - | - | -
5-methoxy-2-methyl-3-(all-trans-polyprenyl)benzoquinone,NADH:oxygen oxidoreductase (5-hydroxylating) | 2-Polyprenyl-3-methyl-6-methoxy-1,4-benzoquinone + NADH + Oxygen → 2-Polyprenyl-3-methyl-5-hydroxy-6-methoxy-1,4-benzoquinone + NAD+ + H2O | cytosol | - | K28034 | -
S-adenosyl-L-methionine:3-hydroxy-2-methoxy-5-methyl-6-(all-trans-polyprenyl)-1,4-benzoquinone 3-O-methyltransferase | 2-Polyprenyl-3-methyl-5-hydroxy-6-methoxy-1,4-benzoquinone + S-Adenosyl-L-methionine → Ubiquinone + S-Adenosyl-L-homocysteine | cytosol | - | K00591 | -

Subsystem: Ubiquinone biosynthesis, eukaryotes, 4-hydroxybenzoate + polyprenyl-PP => ubiquinone